Path2Models BMID000000140556: Nicotinate and nicotinamide metabolism
Organism: Thermus thermophilus (strain HB27 / ATCC BAA-163 / DSM 7039)
27 reactions and 26 genes.
The model assigns no subsystems; reactions are grouped by the KEGG pathway of their KEGG reaction, so a group may be only a fragment of its pathway. Arrows are two-way because the pipeline did not curate directions.

1. L-aspartate:oxygen oxidoreductase (MNXR55085_i), EC 1.4.3.16
   H(+) + hydrogen peroxide + Iminoaspartate <-> dioxygen + L-aspartate(1-)  (intracellular)
   Genes: TTC0619 or MetaCyc_GCAT_632_MONOMER
   KEGG R00481

2. L-aspartate:NADP+ oxidoreductase (deaminating) (MNXR60407_i), EC 1.4.1.21
   H(+) + H(+) + Iminoaspartate + NADPH <-> L-aspartate(1-) + NADP(+)  (intracellular)
   Genes: TTC0619
   KEGG R07407

3. L-aspartate:NAD+ oxidoreductase (deaminating) (MNXR55081_i), EC 1.4.1.21
   H(+) + H(+) + NADH(2-) + Iminoaspartate <-> L-aspartate(1-) + NAD(+)  (intracellular)
   Genes: TTC0619
   KEGG R07410

4. deamido-NAD+:ammonia ligase (AMP-forming) (MNXR3769_i), EC 6.3.1.5, 6.3.5.1
   H(+) + diphosphate(3-) + AMP + NAD(+) <-> NH4(+) + ATP + deamido-NAD(2-)  (intracellular)
   Genes: TTC1538 or MetaCyc_GCAT_1560_MONOMER
   KEGG R00189

5. ATP:nicotinamide-nucleotide adenylyltransferase (MNXR3836_i), EC 2.7.7.1, 2.7.7.18
   H(+) + nicotinate beta-D-ribonucleotide + ATP <-> diphosphate(3-) + deamido-NAD(2-)  (intracellular)
   Genes: TTC1421 or MetaCyc_GCAT_1439_MONOMER
   KEGG R03005

6. Deamido-NAD+:L-glutamine amido-ligase (AMP-forming) (MNXR33034_i), EC 6.3.1.5, 6.3.5.1
   H2O + ATP + deamido-NAD(2-) + L-glutamine zwitterion <-> H(+) + diphosphate(3-) + AMP + NAD(+) + L-glutamate  (intracellular)
   Genes: TTC1538 or MetaCyc_GCAT_1560_MONOMER
   KEGG R00257

7. ATP:nicotinamide-nucleotide adenylyltransferase (MNXR3827_i), EC 2.7.7.1, 2.7.7.18
   H(+) + ATP + beta-nicotinamide D-ribonucleotide <-> diphosphate(3-) + NAD(+)  (intracellular)
   Genes: TTC1421
   KEGG R00137

8. NADPH:NAD+ oxidoreductase (MNXR3771_i), EC 1.6.1.1, 1.6.1.2
   NADPH + NAD(+) <-> NADH(2-) + NADP(+)  (intracellular)
   Genes: TTC1778 or TTC1779 or TTC1780 or MetaCyc_GCAT_1818_MONOMER or MetaCyc_GCAT_1816_MONOMER or MetaCyc_GCAT_1817_MONOMER
   KEGG R00112

9. 6-hydroxy-3-succinoylpyridine hydrolase (MNXR61159_i), EC 1.14.13.163, 3.7.1.-
   2 H(+) + 2 NADH(2-) + dioxygen + 4-(6-hydroxypyridin-3-yl)-4-oxobutanoate <-> 4-oxobutanoate + H2O + 2 NAD(+) + pyridine-2,5-diol  (intracellular)
   KEGG R09472

10. 2,5-dihydroxypyridine:oxygen 5,6-oxidoreductase (MNXR4551_i), EC 1.13.11.9
   H(+) + N-formylmaleamate <-> dioxygen + pyridine-2,5-diol  (intracellular)
   KEGG R09125

11. ATP:NAD+ 2'-phosphotransferase (MNXR3759_i), EC 2.7.1.23
   H(+) + NADP(+) + ADP <-> ATP + NAD(+)  (intracellular)
   Genes: TTC1778 or TTC1779 or TTC1780
   KEGG R00104

12. NAD nucleosidase, mitochondrial (MNXR3760_i), EC 3.2.2.5, 3.2.2.6, 3.5.1.-
   H2O + NAD(+) <-> H(+) + nicotinamide + ADP-D-ribose  (intracellular)
   KEGG R00102

13. N-Ribosylnicotinamide:orthophosphate ribosyltransferase (MNXR4360_i), EC 2.4.2.1
   H(+) + nicotinamide + alpha-D-ribose 1-phosphate(2-) <-> beta-nicotinamide D-riboside + phosphate  (intracellular)
   Genes: TTC0194 or TTC1070
   KEGG R02294

14. Nicotinamide ribonucleotide phosphohydrolase (MNXR15016_i), EC 3.1.3.5
   H2O + beta-nicotinamide D-ribonucleotide <-> beta-nicotinamide D-riboside + phosphate  (intracellular)
   Genes: TTC0964 or TTC1625 or TT_P0028 or MetaCyc_GCAT_974_MONOMER
   KEGG R02323

15. Nicotinamide amidohydrolase (MNXR3835_i), EC 3.5.1.19
   H2O + nicotinamide <-> NH4(+) + nicotinate  (intracellular)
   Genes: MetaCyc_GCAT_1466_MONOMER
   KEGG R01268

16. Nicotinate D-ribonucleoside:orthophosphate ribosyltransferase (MNXR3856_i), EC 2.4.2.1
   H(+) + nicotinate + alpha-D-ribose 1-phosphate(2-) <-> beta-D-ribosylnicotinate + phosphate  (intracellular)
   Genes: TTC0194 or TTC1070
   KEGG R02295

17. Nicotinate D-ribonucleotide phosphohydrolase (MNXR3870_i), EC 3.1.3.5
   nicotinate beta-D-ribonucleotide + H2O <-> beta-D-ribosylnicotinate + phosphate  (intracellular)
   Genes: TTC0964 or TTC1625 or TT_P0028
   KEGG R03346

18. Nicotinate D-ribonucleotide:diphosphate phosphoribosyltransferase (MNXR55749_i), EC 2.4.2.11
   H(+) + nicotinate + 5-phosphoribosyl diphosphate <-> diphosphate(3-) + nicotinate beta-D-ribonucleotide  (intracellular)
   Genes: TTC0252 or MetaCyc_GCAT_258_MONOMER
   KEGG R01724

19. Nicotinate-nucleotide:pyrophosphate phosphoribosyltransferase (carboxylating) (MNXR55770_i), EC 2.4.2.19
   2 H(+) + 5-phosphoribosyl diphosphate + quinolinate(2-) <-> diphosphate(3-) + CO(2) + nicotinate beta-D-ribonucleotide  (intracellular)
   Genes: TTC0621 or MetaCyc_GCAT_634_MONOMER
   KEGG R03348

20. Nicotinamide-D-ribonucleotide amidohydrolase (MNXR3828_i), EC 3.5.1.42
   H2O + beta-nicotinamide D-ribonucleotide <-> NH4(+) + nicotinate beta-D-ribonucleotide  (intracellular)
   Genes: MetaCyc_GCAT_1489_MONOMER
   KEGG R02322

21. maleamate amidohydrolase (MNXR3386_i), EC 3.5.1.107
   H2O + maleamate <-> maleate(2-) + NH4(+)  (intracellular)
   KEGG R03540

22. Maleate cis-trans-isomerase (MNXR3385_i), EC 5.2.1.1
   fumarate(2-) <-> maleate(2-)  (intracellular)
   KEGG R01087

23. Nicotinamide D-ribonucleotide phosphoribohydrolase (MNXR55768_i), EC 3.2.2.14
   H2O + beta-nicotinamide D-ribonucleotide <-> H(+) + nicotinamide + D-ribose 5-phosphate  (intracellular)
   KEGG R01270

24. NAD+ phosphohydrolase (MNXR3745_i), EC 3.6.1.22, 3.6.1.9, 6.5.1.2
   H2O + NAD(+) <-> 2 H(+) + AMP + beta-nicotinamide D-ribonucleotide  (intracellular)
   Genes: MetaCyc_GCAT_974_MONOMER
   KEGG R00103

25. NADP+ 2'-phosphohydrolase (MNXR3767_i), EC 3.1.3.-
   H2O + NADP(+) <-> NAD(+) + phosphate  (intracellular)
   KEGG R00118

26. glycerone phosphate:iminosuccinate alkyltransferase (cyclizing) (MNXR55871_i), EC 2.5.1.72
   Iminoaspartate + glycerone phosphate <-> 2 H2O + quinolinate(2-) + phosphate  (intracellular)
   Genes: TTC0620 or MetaCyc_GCAT_633_MONOMER
   KEGG R04292

27. N-formylmaleamic acid amidohydrolase (MNXR3811_i), EC 3.5.1.106
   H2O + N-formylmaleamate <-> H(+) + formate + maleamate  (intracellular)
   KEGG R09126

Genes: TTC0619, MetaCyc_GCAT_632_MONOMER, TTC0620, MetaCyc_GCAT_633_MONOMER, TTC0621, MetaCyc_GCAT_634_MONOMER, TTC0964, TTC1625, TT_P0028, TTC0194, TTC1070, TTC1421, MetaCyc_GCAT_1439_MONOMER, TTC1538, MetaCyc_GCAT_1560_MONOMER, TTC0252, MetaCyc_GCAT_258_MONOMER, MetaCyc_GCAT_974_MONOMER, TTC1778, TTC1779, TTC1780, MetaCyc_GCAT_1818_MONOMER, MetaCyc_GCAT_1816_MONOMER, MetaCyc_GCAT_1817_MONOMER, MetaCyc_GCAT_1466_MONOMER, MetaCyc_GCAT_1489_MONOMER